Alanine and Aspartate Metabolism in an organism or community that the file does not name
Subsystem of ModelinRefCondition_hisp_c (bgoli/cbmpy-dev), a genome-scale metabolic model of an organism or community that the file does not name. It holds 6 reactions.
The model file names no subsystems; reactions are grouped by the subsystem or pathway that their identifiers have in BiGG, VMH, KEGG or MetaCyc, so a group may be only a fragment of its pathway.

reaction | equation | compartment | EC | gene rule | PMID
alanine racemase | L-Alanine ⇌ D-Alanine | cytosol | 5.1.1.1 | - | -
aspartate-semialdehyde dehydrogenase, irreversible | H+ + NADPH + 4-Phospho-L-aspartate → NADP+ + Phosphate + L-Aspartate 4-semialdehyde | cytosol | - | - | -
L-asparaginase | H2O + L-Asparagine → L-Aspartate + Ammonium | cytosol | 3.5.1.1, 3.5.1.38, 3.5.5.4 | - | -
aspartate transaminase | 2-Oxoglutarate + L-Aspartate ⇌ L-Glutamate + Oxaloacetate | cytosol | 2.6.1.1 | - | -
L-aspartate oxidase | L-Aspartate + H2O + O2 → Ammonium + Oxaloacetate + Hydrogen peroxide | cytosol | 1.4.3.16, 1.4.3.2 | - | -
asparagine synthase (glutamine-hydrolysing) | ATP + H2O + L-Glutamine + L-Aspartate → H+ + Diphosphate + L-Glutamate + AMP + L-Asparagine | cytosol | 6.3.5.4 | - | -